AGORA2 Salmonella enterica subsp enterica serovar Agona str 57 A 08: Pentose phosphate pathway
Organism: Salmonella enterica subsp enterica serovar Agona str 57 A 08
32 reactions and 52 genes.

reaction | equation | compartment | EC | gene rule | PMID
5-dehydro-D-gluconate reductase | 5-Dehydro-D-gluconate + H+ + NADPH <-> D-gluconate + NADP+ | cytosol | 1.1.1.69 | (SA57_RS15590 or SA57_RS00115) or (WP_000998688.1 or WP_006894239.1) | -
D-Glucono-1,5-lactone lactonohydrolase | Gluconolactone + H2O <-> D-gluconate + H+ | cytosol | 3.1.1.17 | WP_000210991.1 | -
Gluconate dehydratase | D-gluconate -> 2-Dehydro-3-deoxy-D-gluconate + H2O | cytosol | 4.2.1.39 | WP_006891307.1 or SA57_RS17195 | -
gluconokinase | ATP + D-gluconate -> 6-Phospho-D-gluconate + ADP + H+ | cytosol | 2.7.1.12 | (SA57_RS09855 or WP_000108340.1 or SA57_RS00105) or (SA57_RS00105 or WP_000108340.1 or SA57_RS09855) | -
6-phosphogluconate dehydratase | 6-Phospho-D-gluconate -> 2-Dehydro-3-deoxy-D-gluconate 6-phosphate + H2O | cytosol | 4.2.1.12 | 1265656.3.4668_2.peg | -
2-dehydro-3-deoxy-phosphogluconate aldolase | 2-Dehydro-3-deoxy-D-gluconate 6-phosphate -> Glyceraldehyde 3-phosphate + Pyruvate | cytosol | 4.1.2.14 | - | -
Transaldolase | Glyceraldehyde 3-phosphate + Sedoheptulose 7-phosphate <-> D-Erythrose 4-phosphate + D-Fructose 6-phosphate | cytosol | 2.2.1.2 | 1265656.3.1822_41.peg or 1265656.3.354_41.peg | -
Sedoheptulose 1,7-bisphosphate D-glyceraldehyde-3-phosphate-lyase | Sedoheptulose 1,7-bisphosphate <-> Dihydroxyacetone phosphate + D-Erythrose 4-phosphate | cytosol | 4.1.2.13 | SA57_RS04205 or SA57_RS06780 | -
Transketolase | D-Erythrose 4-phosphate + D-xylulose 5-phosphate(2-) <-> D-Fructose 6-phosphate + Glyceraldehyde 3-phosphate | cytosol | 2.2.1.1 | 1265656.3.353_42.peg or 1265656.3.488_44.peg or 1265656.3.489_43.peg or 1265656.3.900_42.peg | -
D-xylulose-5-phosphate:thiamin diphosphate glycolaldehydetransferase | H+ + Thiamine diphosphate + D-xylulose 5-phosphate(2-) <-> alpha,beta-Dihydroxyethyl-ThDP + Glyceraldehyde 3-phosphate | cytosol | - | WP_006893347.1 | -
Transketolase | alpha-D-Ribose 5-phosphate + D-xylulose 5-phosphate(2-) <-> Glyceraldehyde 3-phosphate + Sedoheptulose 7-phosphate | cytosol | 2.2.1.1 | 1265656.3.353_42.peg or 1265656.3.488_44.peg or 1265656.3.489_43.peg or 1265656.3.900_42.peg | -
ATPSedoheptulose 7-phosphate 1-phosphotransferase | ATP + Sedoheptulose 7-phosphate -> ADP + H+ + Sedoheptulose 1,7-bisphosphate | cytosol | 2.7.1.11 | SA57_RS16685 | -
Phosphogluconate Dehydrogenase | 6-Phospho-D-gluconate + NADP+ -> CO2 + NADPH + D-ribulose 5-phosphate(2-) | cytosol | 1.1.1.351, 1.1.1.44 | 1265656.3.4600_18.peg | -
Ribulose 5-Phosphate 3-Epimerase | D-ribulose 5-phosphate(2-) <-> D-xylulose 5-phosphate(2-) | cytosol | 5.1.3.1 | (SA57_RS16600 or SA57_RS10615 or WP_006893141.1) or (SA57_RS22000 or WP_001747576.1) | -
Ribose-5-Phosphate Isomerase | alpha-D-Ribose 5-phosphate <-> D-ribulose 5-phosphate(2-) | cytosol | 5.3.1.6 | SA57_RS04180 or WP_000189741.1 | -
Deoxyribokinase | ATP + 2-deoxy-D-ribose -> 2-deoxy-D-ribose 5-phosphate(2-) + ADP + H+ | cytosol | 2.7.1.15 | WP_000350272.1 or WP_000844730.1 or SA57_RS13135 or WP_001520529.1 or SA57_RS00265 | -
Deoxyribose-Phosphate Aldolase | 2-deoxy-D-ribose 5-phosphate(2-) -> Acetaldehyde + Glyceraldehyde 3-phosphate | cytosol | 4.1.2.4 | - | -
2-Deoxy-D-Ribose 1-Phosphate 1, 5-Phosphomutase Ec:5.4.2.7 | 2-Deoxy-D-ribose 1-phosphate <-> 2-deoxy-D-ribose 5-phosphate(2-) | cytosol | 5.4.2.7 | (WP_006892661.1 or SA57_RS08385) or SA57_RS01325 | -
glucose 6-phosphate dehydrogenase | D-Glucose 6-phosphate + NADP+ -> 6-phospho-D-glucono-1,5-lactone + H+ + NADPH | cytosol | - | SA57_RS22280 or (WP_000240837.1 or WP_000301711.1) | -
6-Phosphogluconolactonase | 6-phospho-D-glucono-1,5-lactone + H2O -> 6-Phospho-D-gluconate + H+ | cytosol | 3.1.1.31 | 1265656.3.2861_32.peg | -
Glucose dehydrogenase (ubiquinone-8 as acceptor), periplasmatic | D-glucose [periplasm] + H2O [periplasm] + Ubiquinone-8 [cytosol] -> D-gluconate [periplasm] + H+ [periplasm] + Ubiquinol-8 [cytosol] | several | - | - | -
beta-D-Glucose:quinone 1-oxoreductase (menaquinone) | beta D-glucose + Menaquinone 8 <-> Gluconolactone + Menaquinol 8 | cytosol | - | 1265656.3.3027_17.peg | -
beta-D-Glucose:quinone 1-oxoreductase (ubiquinone), irreversible | beta D-glucose + Ubiquinone-8 -> Gluconolactone + Ubiquinol-8 | cytosol | - | 1265656.3.3027_17.peg | -
ATP:Sedoheptulose 1-Phosphotransferase | Sedoheptulose + ATP <-> Sedoheptulose 1-phosphate + ADP + H+ | cytosol | 2.7.1.3 | SA57_RS20995 | -
L-idonate 5-dehydrogenase | 5-Dehydro-D-gluconate + H+ + NADH <-> L-Idonate + NAD+ | cytosol | 1.1.1.264 | (WP_001131634.1 or SA57_RS15600 or WP_000453362.1 or SA57_RS00110) or (SA57_RS00110 or SA57_RS15600 or WP_000453362.1 or WP_001131634.1) | -
L-indonate 5-dehydrogenase (NADP) | 5-Dehydro-D-gluconate + H+ + NADPH -> L-Idonate + NADP+ | cytosol | 1.1.1.264 | (WP_001131634.1 or SA57_RS00110 or SA57_RS15600 or WP_000453362.1) or (WP_000453362.1 or SA57_RS15600 or SA57_RS00110 or WP_001131634.1) | -
Phosphopentomutase | alpha-D-Ribose 1-phosphate <-> alpha-D-Ribose 5-phosphate | cytosol | 5.4.2.-, 5.4.2.2, 5.4.2.7 | (SA57_RS08385 or WP_006892661.1) or SA57_RS01325 | -
Phosphoribosylpyrophosphate Synthetase | ATP + alpha-D-Ribose 5-phosphate <-> AMP + H+ + 5-Phospho-alpha-D-ribose 1-diphosphate | cytosol | 2.7.6.1 | (SA57_RS19675 or WP_001518537.1) or WP_000226841.1 | -
Ribokinase | ATP + D-ribose -> ADP + H+ + alpha-D-Ribose 5-phosphate | cytosol | 2.7.1.15 | WP_001520529.1 or SA57_RS00265 or SA57_RS13135 or WP_000350272.1 or WP_000844730.1 | -
D-Ribulokinase | ATP + D-ribulose -> ADP + H+ + D-ribulose 5-phosphate(2-) | cytosol | 2.7.1.47 | SA57_RS06810 or WP_001182167.1 | -
L-ribulokinase (L-ribulose) | ATP + L-Ribulose -> ADP + H+ + L-Ribulose 5-phosphate | cytosol | 2.7.1.16 | - | -
Xylulokinase | ATP + D-xylulose -> ADP + H+ + D-xylulose 5-phosphate(2-) | cytosol | 2.7.1.17 | - | -

Genes: SA57_RS15590, SA57_RS00115, WP_000998688.1, WP_006894239.1, WP_000350272.1, WP_000844730.1, SA57_RS13135, WP_001520529.1, SA57_RS00265, 1265656.3.4668_2.peg, SA57_RS04205, SA57_RS06780, WP_000210991.1, SA57_RS22280, WP_000240837.1, WP_000301711.1, WP_006891307.1, SA57_RS17195, 1265656.3.4600_18.peg, SA57_RS09855, WP_000108340.1, SA57_RS00105, 1265656.3.3027_17.peg, SA57_RS20995, WP_001131634.1, SA57_RS15600, WP_000453362.1, SA57_RS00110, SA57_RS16685, 1265656.3.2861_32.peg, SA57_RS08385, WP_006892661.1, SA57_RS01325, SA57_RS19675, WP_001518537.1, WP_000226841.1, SA57_RS06810, WP_001182167.1, SA57_RS16600, SA57_RS10615, WP_006893141.1, SA57_RS22000, WP_001747576.1, SA57_RS04180, WP_000189741.1, 1265656.3.1822_41.peg, 1265656.3.354_41.peg, WP_006893347.1, 1265656.3.353_42.peg, 1265656.3.488_44.peg, 1265656.3.489_43.peg, 1265656.3.900_42.peg